Cardiolipin Biosynthesis CL(18:0/18:0/16:1(9Z)/14:0) (SMP0212374)

Organism: Homo sapiens
Category: Metabolite Pathway / Metabolic

Description
Cardiolipin (CL) is an important component of the inner mitochondrial membrane where it constitutes about 20% of the total lipid composition. It is essential for the optimal function of numerous enzymes that are involved in mitochondrial energy metabolism (Wikipedia). Cardiolipin biosynthesis occurs mainly in the mitochondria, but there also exists an alternative synthesis route for CDP-diacylglycerol that takes place in the endoplasmic reticulum. This second route may supplement this pathway. All membrane-localized enzymes are coloured dark green in the image. First, dihydroxyacetone phosphate (or glycerone phosphate) from glycolysis is used by the cytosolic enzyme glycerol-3-phosphate dehydrogenase [NAD(+)] to synthesize sn-glycerol 3-phosphate. Second, the mitochondrial outer membrane enzyme glycerol-3-phosphate acyltransferase esterifies an acyl-group to the sn-1 position of sn-glycerol 3-phosphate to form 1-acyl-sn-glycerol 3-phosphate (lysophosphatidic acid or LPA). Third, the enzyme 1-acyl-sn-glycerol-3-phosphate acyltransferase converts LPA into phosphatidic acid (PA or 1,2-diacyl-sn-glycerol 3-phosphate) by esterifying an acyl-group to the sn-2 position of the glycerol backbone. PA is then transferred to the inner mitochondrial membrane to continue cardiolipin synthesis. Fourth, magnesium-dependent phosphatidate cytidylyltransferase catalyzes the conversion of PA into CDP-diacylglycerol. Fifth, CDP-diacylglycerol--glycerol-3-phosphate 3-phosphatidyltransferase synthesizes phosphatidylglycerophosphate (PGP). Sixth, phosphatidylglycerophosphatase and protein-tyrosine phosphatase dephosphorylates PGP to form phosphatidylglycerol (PG). Last, cardiolipin synthase catalyzes the synthesis of cardiolipin by transferring a phosphatidyl group from a second CDP-diacylglycerol to PG. It requires a divalent metal cation cofactor.

Reactions among these elements
1. Dihydroxyacetone phosphate + NADH => Glycerol 3-phosphate + NAD; catalyst: Glycerol-3-phosphate dehydrogenase [NAD(+)], cytoplasmic (GPD1)
2. Stearoyl-CoA + Glycerol 3-phosphate => Coenzyme A + LysoPA(18:0/0:0); catalyst: Glycerol-3-phosphate acyltransferase (GPAM), glycerol-3-phosphate acyltransferase
3. LysoPA(18:0/0:0) + Stearoyl-CoA => PA(18:0/18:0) + Coenzyme A; catalyst: 1-Acyl-sn-glycerol-3-phosphate acyltransferase epsilon (AGPAT5)
4. Cytidine triphosphate + PA(18:0/18:0) => Pyrophosphate + CDP-DG(18:0/18:0); catalyst: Phosphatidate cytidylyltransferase 2 (CDS2)
5. CDP-DG(18:0/18:0) + Glycerol 3-phosphate => PGP(18:0/18:0) + Cytidine monophosphate; catalyst: CDP-diacylglycerol--glycerol-3-phosphate 3-phosphatidyltransferase, mitochondrial (PGS1)

Proteins
Glycerol-3-phosphate dehydrogenase [NAD(+)], cytoplasmic (GPD1, P21695); 1-Acyl-sn-glycerol-3-phosphate acyltransferase epsilon (AGPAT5, Q9NUQ2); Phosphatidate cytidylyltransferase 2 (CDS2, O95674); CDP-diacylglycerol--glycerol-3-phosphate 3-phosphatidyltransferase, mitochondrial (PGS1, Q32NB8); Phosphatidylglycerophosphatase and protein-tyrosine phosphatase 1 (PTPMT1, Q8WUK0); Cardiolipin synthase (CRLS1, Q9UJA2); Glycerol-3-phosphate acyltransferase

Genes in the diagram
GPAM

Metabolites
CDP-DG(16:1(9Z)/14:0); CDP-DG(18:0/18:0); Coenzyme A; Cytidine monophosphate; Cytidine triphosphate; Dihydroxyacetone phosphate; Glycerol 3-phosphate; Heptadecanoyl-CoA; Hydrogen Ion; LysoPA(18:0/0:0); NAD; NADH; PA(18:0/18:0); PG(16:0/16:0); PGP(18:0/18:0); Phosphate; Pyrophosphate; Stearoyl-CoA; Water

References
PMID 16678169, PMID 21173190, PMID 22409430, PMID 18238778, PMID 16460752, PMID 24549054, PMID 7772607, PMID 14702039, PMID 17974005